KBase model GCF_000214215.1: Cofactor and Prosthetic Group Biosynthesis
Organism: Marinomonas posidonica IVIA-Po-181
7 reactions and 6 genes.
The model file names no subsystems; reactions are grouped by the subsystem or pathway that their identifiers have in BiGG, VMH, KEGG or MetaCyc, so a group may be only a fragment of its pathway.

1. Biotin synthase (rxn08180_c0), EC 2.8.1.6
   S-Adenosyl-L-methionine + S + Dethiobiotin -> L-Methionine + H+ + BIOT + 5'-Deoxyadenosine  (cytosol)
   Genes: MAR181_RS04080

2. 2C-methyl-D-erythritol 2,4 cyclodiphosphate dehydratase (rxn05293_c0)
   NADH + H+ + 2-C-methyl-D-erythritol2-4-cyclodiphosphate -> H2O + NAD + 1-Hydroxy-2-methyl-2-butenyl 4-diphosphate  (cytosol)
   Genes: MAR181_RS12445

3. protoporphyrinogen oxidase (anaerobic) (rxn09180_c0), EC 1.3.3.4
   3 Fumarate + ProtoporphyrinogenIX <-> 3 Succinate + Protoporphyrin  (cytosol)
   Genes: MAR181_RS11845

4. thiazole phosphate synthesis (rxn09310_c0)
   ATP + L-Tyrosine + L-Cysteine + 1-deoxy-D-xylulose5-phosphate -> H2O + CO2 + PPi + AMP + L-Alanine + 2 H+ + 4-Methyl-5--2-phosphoethyl-thiazole + 4-Hydroxy-benzylalcohol  (cytosol)
   Genes: MAR181_RS12240 and MAR181_RS09955

5. Cobalt-precorrin-2 C(20)-methyltransferase (rxn04046_c0), EC 2.1.1.151
   S-Adenosyl-L-methionine + 2 H+ + Cobalt-precorrin 2 <-> S-Adenosyl-homocysteine + Cobalt-precorrin 3  (cytosol)
   Genes: MAR181_RS04490

6. S-adenosylmethione:2-demethylmenaquinone methyltransferase (rxn10094_c0)
   S-Adenosyl-L-methionine + 2-Demethylmenaquinone 8 -> S-Adenosyl-homocysteine + H+ + Menaquinone 8  (cytosol)

7. 4-amino-2-methyl-5-phosphomethylpyrimidine synthetase (rxn08131_c0)
   H2O + NAD + AIR -> NADH + 2 Formate + 4 H+ + 4-Amino-5-phosphomethyl-2-methylpyrimidine  (cytosol)